One subsystem of Pseudomonas_E_qingdaonensis_S5_bc5_testmultiplegenomes (TheMEMOLab/SalmonMicrobialGenomeAtlas_SMGA), a genome-scale metabolic model of an organism or community that the file does not name: 21 reactions and 24 genes.

1. 4-amino-4-deoxychorismate synthase, EC 2.6.1.85
   chorismate + L-glutamine → 4-amino-4-deoxychorismate + L-glutamate  (cytosol)
   Genes: Pseudomonas_E_qingdaonensis_S5_bc5__testmultiplegenomes.RAST.CDS.4593 or (Pseudomonas_E_qingdaonensis_S5_bc5__testmultiplegenomes.RAST.CDS.1258 or Pseudomonas_E_qingdaonensis_S5_bc5__testmultiplegenomes.RAST.CDS.1259)

2. 4-aminobenzoate synthase, EC 4.1.3.38
   4-amino-4-deoxychorismate → 4-Aminobenzoate + H+ + Pyruvate  (cytosol)
   Genes: Pseudomonas_E_qingdaonensis_S5_bc5__testmultiplegenomes.RAST.CDS.3334

3. dihydropteroate synthase
   2-Amino-4-hydroxy-6-hydroxymethyl-7,8-dihydropteridine + 4-Aminobenzoate → Dihydropteroate + H2O  (cytosol)
   Genes: Pseudomonas_E_qingdaonensis_S5_bc5__testmultiplegenomes.RAST.CDS.4275 or (Pseudomonas_E_qingdaonensis_S5_bc5__testmultiplegenomes.RAST.CDS.4248 or Pseudomonas_E_qingdaonensis_S5_bc5__testmultiplegenomes.RAST.CDS.4627)

4. dihydrofolate synthase, EC 6.3.2.12, 6.3.2.17
   ATP + Dihydropteroate + L-glutamate → ADP + 7,8-Dihydrofolate + H+ + phosphate  (cytosol)
   Genes: Pseudomonas_E_qingdaonensis_S5_bc5__testmultiplegenomes.RAST.CDS.3292 and Pseudomonas_E_qingdaonensis_S5_bc5__testmultiplegenomes.RAST.CDS.3292

5. dihydrofolate reductase
   7,8-Dihydrofolate + NADP+ ⇌ Folate + NADPH  (cytosol)
   Genes: Pseudomonas_E_qingdaonensis_S5_bc5__testmultiplegenomes.RAST.CDS.4152 or Pseudomonas_E_qingdaonensis_S5_bc5__testmultiplegenomes.RAST.CDS.4849

6. Dihydrofolate Reductase, EC 1.5.1.3
   7,8-Dihydrofolate + H+ + NADPH ⇌ NADP+ + 5,6,7,8-Tetrahydrofolate  (cytosol)
   Genes: Pseudomonas_E_qingdaonensis_S5_bc5__testmultiplegenomes.RAST.CDS.4152 or Pseudomonas_E_qingdaonensis_S5_bc5__testmultiplegenomes.RAST.CDS.4849

7. rxn03005
   N2-Formyl-N1-(5-phospho-D-ribosyl)glycinamide + 2 H+ + 5,6,7,8-Tetrahydrofolate ⇌ N1-(5-Phospho-D-ribosyl)glycinamide + H2O + 5,10-Methenyltetrahydrofolate  (cytosol)
   Genes: Pseudomonas_E_qingdaonensis_S5_bc5__testmultiplegenomes.RAST.CDS.3605

8. aminomethyltransferase
   5-formyltetrahydrofolate(2-) + H+ ⇌ H2O + 5,10-Methenyltetrahydrofolate  (cytosol)
   Genes: Pseudomonas_E_qingdaonensis_S5_bc5__testmultiplegenomes.RAST.CDS.4723 or Pseudomonas_E_qingdaonensis_S5_bc5__testmultiplegenomes.RAST.CDS.6137 or Pseudomonas_E_qingdaonensis_S5_bc5__testmultiplegenomes.RAST.CDS.6135 or Pseudomonas_E_qingdaonensis_S5_bc5__testmultiplegenomes.RAST.CDS.6136

9. Methenyltetrahydrofolate Cyclohydrolase, EC 1.5.1.15, 3.5.4.9
   H2O + 5,10-Methenyltetrahydrofolate ⇌ 10-Formyltetrahydrofolate + H+  (cytosol)
   Genes: Pseudomonas_E_qingdaonensis_S5_bc5__testmultiplegenomes.RAST.CDS.3069

10. Folylpolyglutamate Synthetase (10Fthf)
   10-Formyltetrahydrofolate + ATP + 4 L-glutamate → 10-formyltetrahydrofolate-[Glu](5) + ADP + 3 H2O + H+ + phosphate  (cytosol)
   Genes: Pseudomonas_E_qingdaonensis_S5_bc5__testmultiplegenomes.RAST.CDS.3292 and Pseudomonas_E_qingdaonensis_S5_bc5__testmultiplegenomes.RAST.CDS.3292

11. formyltetrahydrofolate deformylase, EC 3.5.1.10
   10-Formyltetrahydrofolate + H2O → Formate + H+ + 5,6,7,8-Tetrahydrofolate  (cytosol)
   Genes: Pseudomonas_E_qingdaonensis_S5_bc5__testmultiplegenomes.RAST.CDS.4718 or Pseudomonas_E_qingdaonensis_S5_bc5__testmultiplegenomes.RAST.CDS.3936

12. Methylenetetrahydrofolate Dehydrogenase (NADP), EC 1.5.1.5
   5,10-Methylenetetrahydrofolate + NADP+ ⇌ 5,10-Methenyltetrahydrofolate + NADPH  (cytosol)
   Genes: Pseudomonas_E_qingdaonensis_S5_bc5__testmultiplegenomes.RAST.CDS.3069

13. dihydropteroate synthase, EC 2.5.1.15
   2-Amino-4-hydroxy-6-hydroxymethyl-7,8-dihydropteridine diphosphate + 4-Aminobenzoate → Dihydropteroate + Diphosphate  (cytosol)
   Genes: Pseudomonas_E_qingdaonensis_S5_bc5__testmultiplegenomes.RAST.CDS.4275 or (Pseudomonas_E_qingdaonensis_S5_bc5__testmultiplegenomes.RAST.CDS.4627 or Pseudomonas_E_qingdaonensis_S5_bc5__testmultiplegenomes.RAST.CDS.4248)

14. dihydroneopterin aldolase
   Dihydroneopterin → 2-Amino-4-hydroxy-6-hydroxymethyl-7,8-dihydropteridine + glycolaldehyde  (cytosol)
   Genes: Pseudomonas_E_qingdaonensis_S5_bc5__testmultiplegenomes.RAST.CDS.4628

15. 2-amino-4-hydroxy-6-hydroxymethyldihydropteridine diphosphokinase
   2-Amino-4-hydroxy-6-hydroxymethyl-7,8-dihydropteridine + ATP → 2-Amino-4-hydroxy-6-hydroxymethyl-7,8-dihydropteridine diphosphate + AMP + H+  (cytosol)
   Genes: Pseudomonas_E_qingdaonensis_S5_bc5__testmultiplegenomes.RAST.CDS.4627 or Pseudomonas_E_qingdaonensis_S5_bc5__testmultiplegenomes.RAST.CDS.4248

16. 5-Formethyltetrahydrofolate Cyclo-Ligase, EC 6.3.3.2
   5-formyltetrahydrofolate(2-) + ATP → ADP + 5,10-Methenyltetrahydrofolate + phosphate  (cytosol)
   Genes: Pseudomonas_E_qingdaonensis_S5_bc5__testmultiplegenomes.RAST.CDS.4926

17. methylenetetrahydrofolate reductase NADPH2
   5-Methyltetrahydrofolate + NADP+ ⇌ 2 H+ + 5,10-Methylenetetrahydrofolate + NADPH  (cytosol)
   Genes: Pseudomonas_E_qingdaonensis_S5_bc5__testmultiplegenomes.RAST.CDS.5764

18. GTP 7, 8-8, 9-Dihydrolase, EC 3.5.4.16
   GTP + H2O → Formamidopyrimidine nucleoside triphosphate  (cytosol)
   Genes: Pseudomonas_E_qingdaonensis_S5_bc5__testmultiplegenomes.RAST.CDS.5146 or Pseudomonas_E_qingdaonensis_S5_bc5__testmultiplegenomes.RAST.CDS.3441

19. Formamidopyrimidine Nucleoside Triphosphate 7, 8-8, 9-Dihydrolase, EC 3.5.4.16
   Formamidopyrimidine nucleoside triphosphate + H2O → 2,5-Diaminopyrimidine nucleoside triphosphate + Formate + H+  (cytosol)
   Genes: Pseudomonas_E_qingdaonensis_S5_bc5__testmultiplegenomes.RAST.CDS.5146 or Pseudomonas_E_qingdaonensis_S5_bc5__testmultiplegenomes.RAST.CDS.3441

20. GTP 7, 8-8, 9-Dihydrolase, EC 3.5.4.16
   2,5-Diaminopyrimidine nucleoside triphosphate → 2,5-Diamino-6-(5-triphosphoryl-3,4-trihydroxy-2-oxopentyl)- amino-4-oxopyrimidine  (cytosol)
   Genes: Pseudomonas_E_qingdaonensis_S5_bc5__testmultiplegenomes.RAST.CDS.5146 or Pseudomonas_E_qingdaonensis_S5_bc5__testmultiplegenomes.RAST.CDS.3441

21. 2-Amino-4-Hydroxy-6- (Erythro-1, 2, 3-Trihydroxypropyl) Dihydropteridine Triphosphate 7, 8-8, 9-Dihydrolase, EC 3.5.4.16
   7,8-dihydroneopterin 3-triphosphate(4-) + H2O → 2,5-Diamino-6-(5-triphosphoryl-3,4-trihydroxy-2-oxopentyl)- amino-4-oxopyrimidine  (cytosol)
   Genes: Pseudomonas_E_qingdaonensis_S5_bc5__testmultiplegenomes.RAST.CDS.4052 or Pseudomonas_E_qingdaonensis_S5_bc5__testmultiplegenomes.RAST.CDS.5146 or Pseudomonas_E_qingdaonensis_S5_bc5__testmultiplegenomes.RAST.CDS.3441

Genes: Pseudomonas_E_qingdaonensis_S5_bc5__testmultiplegenomes.RAST.CDS.3334, Pseudomonas_E_qingdaonensis_S5_bc5__testmultiplegenomes.RAST.CDS.4593, Pseudomonas_E_qingdaonensis_S5_bc5__testmultiplegenomes.RAST.CDS.1258, Pseudomonas_E_qingdaonensis_S5_bc5__testmultiplegenomes.RAST.CDS.1259, Pseudomonas_E_qingdaonensis_S5_bc5__testmultiplegenomes.RAST.CDS.4152, Pseudomonas_E_qingdaonensis_S5_bc5__testmultiplegenomes.RAST.CDS.4849, Pseudomonas_E_qingdaonensis_S5_bc5__testmultiplegenomes.RAST.CDS.3292, Pseudomonas_E_qingdaonensis_S5_bc5__testmultiplegenomes.RAST.CDS.4628, Pseudomonas_E_qingdaonensis_S5_bc5__testmultiplegenomes.RAST.CDS.4275, Pseudomonas_E_qingdaonensis_S5_bc5__testmultiplegenomes.RAST.CDS.4248, Pseudomonas_E_qingdaonensis_S5_bc5__testmultiplegenomes.RAST.CDS.4627, Pseudomonas_E_qingdaonensis_S5_bc5__testmultiplegenomes.RAST.CDS.4723, Pseudomonas_E_qingdaonensis_S5_bc5__testmultiplegenomes.RAST.CDS.6137, Pseudomonas_E_qingdaonensis_S5_bc5__testmultiplegenomes.RAST.CDS.6135, Pseudomonas_E_qingdaonensis_S5_bc5__testmultiplegenomes.RAST.CDS.6136, Pseudomonas_E_qingdaonensis_S5_bc5__testmultiplegenomes.RAST.CDS.4926, Pseudomonas_E_qingdaonensis_S5_bc5__testmultiplegenomes.RAST.CDS.4718, Pseudomonas_E_qingdaonensis_S5_bc5__testmultiplegenomes.RAST.CDS.3936, Pseudomonas_E_qingdaonensis_S5_bc5__testmultiplegenomes.RAST.CDS.5764, Pseudomonas_E_qingdaonensis_S5_bc5__testmultiplegenomes.RAST.CDS.3069, Pseudomonas_E_qingdaonensis_S5_bc5__testmultiplegenomes.RAST.CDS.3605, Pseudomonas_E_qingdaonensis_S5_bc5__testmultiplegenomes.RAST.CDS.5146, Pseudomonas_E_qingdaonensis_S5_bc5__testmultiplegenomes.RAST.CDS.3441, Pseudomonas_E_qingdaonensis_S5_bc5__testmultiplegenomes.RAST.CDS.4052

Subsystem: Folate metabolism